One subsystem of v4.1.2 (JBiaggi/GECKO), a genome-scale metabolic model of Yarrowia lipolytica: 14 reactions.

- phosphatidate [endoplasmic reticulum membrane] → phosphatidate [vacuolar membrane]. phosphatidate transport, ER membrane-vacuolar membrane, no gene assigned. Collapsed lipid metabolism
- phosphatidate [vacuolar membrane] → phosphatidate [endoplasmic reticulum membrane]. phosphatidate transport, ER membrane-vacuolar membrane (reversible), no gene assigned. Collapsed lipid metabolism
- 1-phosphatidyl-1D-myo-inositol [endoplasmic reticulum membrane] → 1-phosphatidyl-1D-myo-inositol [vacuolar membrane]. 1-phosphatidyl-1D-myo-inositol transport, ER membrane-vacuolar membrane, no gene assigned. Collapsed lipid metabolism
- 1-phosphatidyl-1D-myo-inositol [vacuolar membrane] → 1-phosphatidyl-1D-myo-inositol [endoplasmic reticulum membrane]. 1-phosphatidyl-1D-myo-inositol transport, ER membrane-vacuolar membrane (reversible), no gene assigned. Collapsed lipid metabolism
- phosphatidyl-L-serine [endoplasmic reticulum membrane] → phosphatidyl-L-serine [vacuolar membrane]. phosphatidyl-L-serine transport, ER membrane-vacuolar membrane, no gene assigned. Collapsed lipid metabolism
- phosphatidyl-L-serine [vacuolar membrane] → phosphatidyl-L-serine [endoplasmic reticulum membrane]. phosphatidyl-L-serine transport, ER membrane-vacuolar membrane (reversible), no gene assigned. Collapsed lipid metabolism
- phosphatidylethanolamine [vacuolar membrane] → phosphatidylethanolamine [endoplasmic reticulum membrane]. phosphatidylethanolamine transport, vacuolar membrane-ER membrane, no gene assigned. Collapsed lipid metabolism
- phosphatidylethanolamine [endoplasmic reticulum membrane] → phosphatidylethanolamine [vacuolar membrane]. phosphatidylethanolamine transport, vacuolar membrane-ER membrane (reversible), no gene assigned. Collapsed lipid metabolism
- 1-phosphatidyl-1D-myo-inositol 3-phosphate [vacuolar membrane] → 1-phosphatidyl-1D-myo-inositol 3-phosphate [endoplasmic reticulum membrane]. 1-phosphatidyl-1D-myo-inositol 3-phosphate transport, vacuolar membrane-ER membrane, no gene assigned. Collapsed lipid metabolism
- 1-phosphatidyl-1D-myo-inositol 3-phosphate [endoplasmic reticulum membrane] → 1-phosphatidyl-1D-myo-inositol 3-phosphate [vacuolar membrane]. 1-phosphatidyl-1D-myo-inositol 3-phosphate transport, vacuolar membrane-ER membrane (reversible), no gene assigned. Collapsed lipid metabolism
- 1-phosphatidyl-1D-myo-inositol 3-phosphate [vacuolar membrane] → 1-phosphatidyl-1D-myo-inositol 3-phosphate [Golgi membrane]. 1-phosphatidyl-1D-myo-inositol 3-phosphate transport, vacuolar membrane-Golgi membrane, no gene assigned. Collapsed lipid metabolism
- 1-phosphatidyl-1D-myo-inositol 3-phosphate [Golgi membrane] → 1-phosphatidyl-1D-myo-inositol 3-phosphate [vacuolar membrane]. 1-phosphatidyl-1D-myo-inositol 3-phosphate transport, vacuolar membrane-Golgi membrane (reversible), no gene assigned. Collapsed lipid metabolism
- 1-phosphatidyl-1D-myo-inositol 3,5-bisphosphate [vacuolar membrane] → 1-phosphatidyl-1D-myo-inositol 3,5-bisphosphate [cell envelope]. 1-phosphatidyl-1D-myo-inositol 3,5-bisphosphate transport, vacuolar membrane-cell envelope, no gene assigned. Collapsed lipid metabolism
- 1-phosphatidyl-1D-myo-inositol 3,5-bisphosphate [cell envelope] → 1-phosphatidyl-1D-myo-inositol 3,5-bisphosphate [vacuolar membrane]. 1-phosphatidyl-1D-myo-inositol 3,5-bisphosphate transport, vacuolar membrane-cell envelope (reversible), no gene assigned. Collapsed lipid metabolism

Subsystem: Transport, ER membrane to vacuolar membrane